One subsystem of Path2Models BMID000000141577, a genome-scale metabolic model of Bordetella bronchiseptica (strain ATCC BAA-588 / NCTC 13252 / RB50): 2 reactions and 9 genes.
The model assigns no subsystems; reactions are grouped by the KEGG pathway of their KEGG reaction, so a group may be only a fragment of its pathway. Arrows are two-way because the pipeline did not curate directions.

- CoA + 3-oxo-3-phenylpropionyl-CoA ⇌ acetyl-CoA(4-) + benzoyl-CoA in the intracellular. R05506 (EC 2.3.1.-, 2.3.1.16), encoded by BB1791 or BB2014.
- H(+) + NADH(2-) + ethylbenzene + dioxygen ⇌ cis-1,2-dihydro-3-ethylcatechol + NAD(+) in the intracellular. R05440 (EC 1.14.12.-), encoded by BB0278 or BB0279 or BB0727 or BB1107 or BB1581 or BB1586 or BB3155.

Subsystem: Ethylbenzene degradation